# Carbon fixation pathways in prokaryotes - Rhodococcus sp. M8-35
KEGG pathway rhmz00720
Organism: Rhodococcus sp. M8-35 (Prokaryotes > Bacteria > Actinomycetota > Rhodococcus)
Derived from the reference map by orthology, which does not show that the pathway is active here.
Only part of this genome's gene assignments is listed here.
Class: Metabolism > Energy metabolism

Reactions:
  (R)-Methylmalonyl-CoA <=> Succinyl-CoA (R00833, EC 5.4.99.2). Catalysed by methylmalonyl-CoA mutase: scpA (QWU03_03800).
  Acetyl-CoA => Pyruvate. 2 Reduced ferredoxin + Acetyl-CoA + CO2 + 2 H+ <=> 2 Oxidized ferredoxin + Pyruvate + CoA (R01196, EC 1.2.7.1). Catalysed by pyruvate-ferredoxin/flavodoxin oxidoreductase: nifJ (QWU03_14710).
  Acetyl-CoA => Pyruvate. Pyruvate + CoA + Oxidized flavodoxin <=> Acetyl-CoA + CO2 + Reduced flavodoxin (R10866, EC 1.2.8.1). Catalysed by pyruvate-ferredoxin/flavodoxin oxidoreductase: nifJ.
  Succinate => Succinyl-CoA. ATP + Succinate + CoA <=> ADP + Orthophosphate + Succinyl-CoA (R00405, EC 6.2.1.5). Catalysed by succinyl-CoA synthetase alpha subunit: sucD (QWU03_25020); succinyl-CoA synthetase beta subunit: sucC (QWU03_25015).
